# Carbon metabolism - Anaplasma phagocytophilum HZ
KEGG pathway aph01200
Organism: Anaplasma phagocytophilum HZ (Prokaryotes > Bacteria > Alphaproteobacteria > Anaplasma)
Projected from a reference pathway through KEGG orthologs, so not all of it need apply to this organism.
Class: Pathway map

[Citrate cycle (TCA cycle, Krebs cycle) (module M00009, complete in this genome)]
(1) Acetyl-CoA + Oxaloacetate <=> Citrate. Citrate + CoA <=> Acetyl-CoA + H2O + Oxaloacetate (R00351, EC 2.3.3.1). Catalysed by citrate synthase: gltA (APH_1232).
(2) Citrate => Isocitrate. Citrate <=> cis-Aconitate + H2O (R01325, EC 4.2.1.3). Catalysed by aconitate hydratase: acnA (APH_1117). Then: Isocitrate <=> cis-Aconitate + H2O (R01900, EC 4.2.1.3). Catalysed by aconitate hydratase: acnA. Alternatively: Citrate <=> Isocitrate (R01324, EC 4.2.1.3). Catalysed by aconitate hydratase: acnA.
(3) Isocitrate => 2-Oxoglutarate. Isocitrate + NADP+ <=> Oxalosuccinate + NADPH + H+ (R01899, EC 1.1.1.42). Catalysed by isocitrate dehydrogenase: APH_1166. Then: Oxalosuccinate <=> 2-Oxoglutarate + CO2 (R00268, EC 1.1.1.42). Catalysed by isocitrate dehydrogenase: APH_1166. Alternatively: Isocitrate + NADP+ <=> 2-Oxoglutarate + CO2 + NADPH + H+ (R00267, EC 1.1.1.42). Catalysed by isocitrate dehydrogenase: APH_1166.
(4) 2-Oxoglutarate + Enzyme N6-(lipoyl)lysine => [Dihydrolipoyllysine-residue succinyltransferase] S-succinyldihydrolipoyllysine. 2-Oxoglutarate + Thiamin diphosphate <=> 3-Carboxy-1-hydroxypropyl-ThPP + CO2 (R00621, EC 1.2.4.2). Catalysed by 2-oxoglutarate dehydrogenase E1 component: sucA (APH_0863). Then: 3-Carboxy-1-hydroxypropyl-ThPP + Enzyme N6-(lipoyl)lysine <=> [Dihydrolipoyllysine-residue succinyltransferase] S-succinyldihydrolipoyllysine + Thiamin diphosphate (R03316, EC 1.2.4.2). Catalysed by 2-oxoglutarate dehydrogenase E1 component: sucA. Alternatively: 2-Oxoglutarate + Enzyme N6-(lipoyl)lysine <=> [Dihydrolipoyllysine-residue succinyltransferase] S-succinyldihydrolipoyllysine + CO2 (R01700, EC 1.2.4.2). Catalysed by 2-oxoglutarate dehydrogenase E1 component: sucA.
(5) [Dihydrolipoyllysine-residue succinyltransferase] S-succinyldihydrolipoyllysine => Succinyl-CoA + Enzyme N6-(dihydrolipoyl)lysine. Succinyl-CoA + Enzyme N6-(dihydrolipoyl)lysine <=> CoA + [Dihydrolipoyllysine-residue succinyltransferase] S-succinyldihydrolipoyllysine (R02570, EC 2.3.1.61). Catalysed by 2-oxoglutarate dehydrogenase E2 component (dihydrolipoamide succinyltransferase): sucB (APH_1198).
(6) Enzyme N6-(dihydrolipoyl)lysine => Enzyme N6-(lipoyl)lysine. Enzyme N6-(dihydrolipoyl)lysine + NAD+ <=> Enzyme N6-(lipoyl)lysine + NADH + H+ (R07618, EC 1.8.1.4). Catalysed by dihydrolipoyl dehydrogenase: lpdA-1 (APH_0065), lpdA-2 (APH_0393), lpdA-3 (APH_1070).
(7) Succinyl-CoA <=> Succinate. ATP + Succinate + CoA <=> ADP + Orthophosphate + Succinyl-CoA (R00405, EC 6.2.1.5). Catalysed by succinyl-CoA synthetase alpha subunit: sucD (APH_1053); succinyl-CoA synthetase beta subunit: sucC (APH_1052).
(8) Succinate <=> Fumarate. Quinone + Succinate <=> Hydroquinone + Fumarate (R02164, EC 1.3.5.1). Catalysed by succinate dehydrogenase flavoprotein subunit: sdhA-1 (APH_0158), sdhA-2 (APH_0161); succinate dehydrogenase iron-sulfur subunit: sdhB-1 (APH_0159), sdhB-2 (APH_0162); succinate dehydrogenase cytochrome b subunit: sdhC (APH_0999); succinate dehydrogenase membrane anchor subunit: sdhD (APH_0998).
(9) Fumarate <=> (S)-Malate. (S)-Malate <=> Fumarate + H2O (R01082, EC 4.2.1.2). Catalysed by fumarate hydratase, class II: fumC (APH_0247).
(10) (S)-Malate <=> Oxaloacetate. (S)-Malate + NAD+ <=> Oxaloacetate + NADH + H+ (R00342, EC 1.1.1.37). Catalysed by malate dehydrogenase: mdh (APH_0629).

[Pentose phosphate pathway, non-oxidative phase, fructose-6P => ribose-5P (module M00007, complete in this genome)]
(1) D-Fructose 6-phosphate + D-Glyceraldehyde 3-phosphate <=> D-Erythrose 4-phosphate + D-Xylulose 5-phosphate (R01067, EC 2.2.1.1). Catalysed by transketolase: APH_0268, tkt (APH_0340).
(2) D-Erythrose 4-phosphate + D-Fructose 6-phosphate <=> Sedoheptulose 7-phosphate + D-Glyceraldehyde 3-phosphate. Sedoheptulose 7-phosphate + D-Glyceraldehyde 3-phosphate <=> D-Erythrose 4-phosphate + D-Fructose 6-phosphate (R08575, EC 2.2.1.2). Catalysed by transaldolase: APH_0492.
(3) Sedoheptulose 7-phosphate + D-Glyceraldehyde 3-phosphate <=> D-Ribose 5-phosphate + D-Xylulose 5-phosphate (R01641, EC 2.2.1.1). Catalysed by transketolase: APH_0268, tkt.
(4) D-Xylulose 5-phosphate <=> D-Ribulose 5-phosphate. D-Ribulose 5-phosphate <=> D-Xylulose 5-phosphate (R01529, EC 5.1.3.1). Catalysed by ribulose-phosphate 3-epimerase: rpe (APH_0002).
(5) D-Ribulose 5-phosphate <=> D-Ribose 5-phosphate. D-Ribose 5-phosphate <=> D-Ribulose 5-phosphate (R01056, EC 5.3.1.6). Catalysed by ribose 5-phosphate isomerase B: rpiB (APH_0642).

[CAM (Crassulacean acid metabolism), light (module M00169, complete in this genome)]
(1) (S)-Malate <=> Pyruvate + CO2. (S)-Malate + NADP+ <=> Pyruvate + CO2 + NADPH + H+ (R00216, EC 1.1.1.40). Catalysed by malate dehydrogenase (oxaloacetate-decarboxylating)(NADP+): APH_0042.
(2) Pyruvate => Phosphoenolpyruvate. ATP + Pyruvate + Orthophosphate <=> AMP + Phosphoenolpyruvate + Diphosphate (R00206, EC 2.7.9.1). Catalysed by pyruvate, orthophosphate dikinase: ppdK (APH_0185).

[Reductive pentose phosphate cycle (Calvin cycle) (module M00165, partly present)]
(1) CO2 + D-Ribulose 1,5-bisphosphate => 3-Phospho-D-glycerate. Reaction R00024. No gene is listed for this step.
(2) 3-Phospho-D-glycerate <=> 3-Phospho-D-glyceroyl phosphate. ATP + 3-Phospho-D-glycerate <=> ADP + 3-Phospho-D-glyceroyl phosphate (R01512, EC 2.7.2.3). Catalysed by phosphoglycerate kinase: pgk (APH_1321).
(3) 3-Phospho-D-glyceroyl phosphate <=> D-Glyceraldehyde 3-phosphate. D-Glyceraldehyde 3-phosphate + Orthophosphate + NAD+ <=> 3-Phospho-D-glyceroyl phosphate + NADH + H+ (R01061, EC 1.2.1.12). Catalysed by glyceraldehyde 3-phosphate dehydrogenase (phosphorylating): gap (APH_1349).
(4) D-Glyceraldehyde 3-phosphate <=> Glycerone phosphate (R01015, EC 5.3.1.1). Catalysed by triosephosphate isomerase (TIM): tpiA (APH_0624).
(5) D-Glyceraldehyde 3-phosphate + Glycerone phosphate <=> D-Fructose 1,6-bisphosphate. D-Fructose 1,6-bisphosphate <=> Glycerone phosphate + D-Glyceraldehyde 3-phosphate (R01068, EC 4.1.2.13). Catalysed by fructose-bisphosphate aldolase, class I: fba (APH_1258).
(6) D-Fructose 1,6-bisphosphate => D-Fructose 6-phosphate. D-Fructose 1,6-bisphosphate + H2O <=> D-Fructose 6-phosphate + Orthophosphate (R00762, EC 3.1.3.11). Catalysed by fructose-1,6-bisphosphatase II: glpX (APH_0222).
(7) D-Fructose 6-phosphate + D-Glyceraldehyde 3-phosphate <=> D-Erythrose 4-phosphate + D-Xylulose 5-phosphate. Reaction R01067 (APH_0268, tkt), as in step 1 of module M00007.
(8) D-Erythrose 4-phosphate + Glycerone phosphate => Sedoheptulose 1,7-bisphosphate. Sedoheptulose 1,7-bisphosphate <=> Glycerone phosphate + D-Erythrose 4-phosphate (R01829, EC 4.1.2.13). Catalysed by fructose-bisphosphate aldolase, class I: fba.
(9) From the product of step 7: D-Erythrose 4-phosphate + D-Fructose 6-phosphate <=> Sedoheptulose 7-phosphate + D-Glyceraldehyde 3-phosphate. Reaction R08575 (APH_0492), as in step 2 of module M00007.
(10) From the product of step 8: Sedoheptulose 1,7-bisphosphate => Sedoheptulose 7-phosphate. Reaction R01845. No gene is listed for this step.
(11) Sedoheptulose 7-phosphate + D-Glyceraldehyde 3-phosphate <=> D-Ribose 5-phosphate + D-Xylulose 5-phosphate. Reaction R01641 (APH_0268, tkt), as in step 3 of module M00007.
(12) D-Ribose 5-phosphate <=> D-Ribulose 5-phosphate. Reaction R01056 (rpiB), as in step 5 of module M00007.
(13) From the product of step 11: D-Xylulose 5-phosphate <=> D-Ribulose 5-phosphate. Reaction R01529 (rpe), as in step 4 of module M00007.
(14) D-Ribulose 5-phosphate => D-Ribulose 1,5-bisphosphate. Reaction R01523. No gene is listed for this step.

[Glycolysis (Embden-Meyerhof pathway), glucose => pyruvate (module M00001, partly present)]
(1) alpha-D-Glucose => alpha-D-Glucose 6-phosphate. Reaction R01786 or R02189 or R09085. No gene is listed for this step.
(2) alpha-D-Glucose 6-phosphate <=> D-Fructose 6-phosphate. Reaction R13199. No gene is listed for this step.
(3) D-Fructose 6-phosphate => D-Fructose 1,6-bisphosphate. Reaction R00756 or R05805. No gene is listed for this step.
(4) D-Fructose 1,6-bisphosphate <=> Glycerone phosphate + D-Glyceraldehyde 3-phosphate. Reaction R01068 (fba), as in step 5 of module M00165.
(5) Glycerone phosphate <=> D-Glyceraldehyde 3-phosphate. Reaction R01015 (tpiA), as in step 4 of module M00165.
(6) D-Glyceraldehyde 3-phosphate <=> 3-Phospho-D-glyceroyl phosphate. Reaction R01061 (gap), as in step 3 of module M00165.
(7) 3-Phospho-D-glyceroyl phosphate <=> 3-Phospho-D-glycerate. Reaction R01512 (pgk), as in step 2 of module M00165.
(8) 3-Phospho-D-glycerate <=> 2-Phospho-D-glycerate. 2-Phospho-D-glycerate <=> 3-Phospho-D-glycerate (R01518, EC 5.4.2.12). Catalysed by 2,3-bisphosphoglycerate-independent phosphoglycerate mutase: gpmI (APH_0389).
(9) 2-Phospho-D-glycerate <=> Phosphoenolpyruvate. 2-Phospho-D-glycerate <=> Phosphoenolpyruvate + H2O (R00658, EC 4.2.1.11). Catalysed by enolase 1/2/3: eno (APH_0695).
(10) Phosphoenolpyruvate => Pyruvate. Reaction R00200. No gene is listed for this step.

[Further reactions]
Propanoyl-CoA => (S)-Methylmalonyl-CoA. ATP + Propanoyl-CoA + HCO3- <=> ADP + Orthophosphate + (S)-Methylmalonyl-CoA (R01859, EC 6.4.1.3). Catalysed by propionyl-CoA carboxylase alpha subunit: pccA (APH_0364); propionyl-CoA carboxylase beta subunit: pccB (APH_0415).
Glycine => L-Serine. 5,10-Methylenetetrahydrofolate + Glycine + H2O <=> Tetrahydrofolate + L-Serine (R00945, EC 2.1.2.1). Catalysed by glycine hydroxymethyltransferase: glyA (APH_0154).
Glycine => Ammonia. Glycine + Tetrahydrofolate + NAD+ <=> 5,10-Methylenetetrahydrofolate + Ammonia + CO2 + NADH + H+ (R01221, EC 1.4.1.27). Catalysed by dihydrolipoyl dehydrogenase: lpdA-1, lpdA-2, lpdA-3.
10-Formyltetrahydrofolate => 5,10-Methenyltetrahydrofolate. 5,10-Methenyltetrahydrofolate + H2O <=> 10-Formyltetrahydrofolate + H+ (R01655, EC 3.5.4.9). Catalysed by methylenetetrahydrofolate dehydrogenase (NADP+) / methenyltetrahydrofolate cyclohydrolase: folD (APH_0175).
5,10-Methenyltetrahydrofolate => 5,10-Methylenetetrahydrofolate. 5,10-Methylenetetrahydrofolate + NADP+ <=> 5,10-Methenyltetrahydrofolate + NADPH (R01220, EC 1.5.1.5). Catalysed by methylenetetrahydrofolate dehydrogenase (NADP+) / methenyltetrahydrofolate cyclohydrolase: folD.
Dihydrolipoylprotein => Lipoylprotein. Dihydrolipoylprotein + NAD+ <=> Lipoylprotein + NADH + H+ (R03815, EC 1.8.1.4). Catalysed by dihydrolipoyl dehydrogenase: lpdA-1, lpdA-2, lpdA-3.
D-Ribose 5-phosphate <=> 5-Phospho-alpha-D-ribose 1-diphosphate. ATP + D-Ribose 5-phosphate <=> AMP + 5-Phospho-alpha-D-ribose 1-diphosphate (R01049, EC 2.7.6.1). Catalysed by ribose-phosphate pyrophosphokinase: prsA (APH_1112).
(Z)-But-2-ene-1,2,3-tricarboxylate <=> (2S,3R)-3-Hydroxybutane-1,2,3-tricarboxylate. (2S,3R)-3-Hydroxybutane-1,2,3-tricarboxylate <=> (Z)-But-2-ene-1,2,3-tricarboxylate + H2O (R04425, EC 4.2.1.99). Catalysed by aconitate hydratase A / 2-methylisocitrate dehydratase: acnA.
Pyruvate => Acetyl-CoA. Pyruvate + CoA + NAD+ <=> Acetyl-CoA + CO2 + NADH + H+ (R00209, EC 1.2.1.104). Catalysed by pyruvate dehydrogenase E1 component subunit alpha: pdhA (APH_0082); pyruvate dehydrogenase E1 component subunit beta: APH_1308; dihydrolipoyl dehydrogenase: lpdA-1, lpdA-2, lpdA-3; pyruvate dehydrogenase E2 component (dihydrolipoyllysine-residue acetyltransferase): APH_1257.
2-Oxoglutarate => Succinyl-CoA. 2-Oxoglutarate + CoA + NAD+ <=> Succinyl-CoA + CO2 + NADH + H+ (R08549, EC 1.2.1.105). Catalysed by 2-oxoglutarate dehydrogenase E1 component: sucA; dihydrolipoyl dehydrogenase: lpdA-1, lpdA-2, lpdA-3; 2-oxoglutarate dehydrogenase E2 component (dihydrolipoamide succinyltransferase): sucB.

[Modules complete in this genome]
Citrate cycle, first carbon oxidation, oxaloacetate => 2-oxoglutarate (M00010)
Citrate cycle, second carbon oxidation, 2-oxoglutarate => oxaloacetate (M00011)
PRPP biosynthesis, ribose-5P => PRPP (M00005)
Pentose phosphate pathway, non-oxidative phase, fructose-6P => ribose-5P (M00007)
Citrate cycle (TCA cycle, Krebs cycle) (M00009)
Pyruvate oxidation, pyruvate => acetyl-CoA (M00307)
CAM (Crassulacean acid metabolism), light (M00169)
